ROS detoxification in Salmonella enterica subsp enterica serovar Gallinarum str 9
Subsystem of AGORA2 Salmonella enterica subsp enterica serovar Gallinarum str 9, a genome-scale metabolic model of Salmonella enterica subsp enterica serovar Gallinarum str 9, version 2.01. It holds 3 reactions and 7 genes.

- 2 H+ + 2 superoxide → Hydrogen peroxide + O2 in the cytosol. Superoxide Dismutase (EC 1.15.1.1), encoded by SG9_RS22775 or SG9_RS15050 or (SG9_RS15010 or SG9_RS13100). KEGG R00275; MetaNetX MNXR104498.
- Hydrogen peroxide + Reduced thioredoxin → 2 H2O + Oxidized thioredoxin in the cytosol. hydrogen peroxide reductase (thioredoxin) (EC 1.11.1.7), encoded by SG9_RS23605. MetaNetX MNXR84323.
- 2 Hydrogen peroxide → 2 H2O + O2 in the cytosol. Hydrogen-Peroxide:Hydrogen-Peroxide Oxidoreductase Ec:1.11.1.6, encoded by SG9_RS15560 or SG9_RS22520. MetaNetX MNXR1045.

Genes: SG9_RS22775, SG9_RS15050, SG9_RS15010, SG9_RS13100, SG9_RS23605, SG9_RS15560, SG9_RS22520